Organism: Sutterella wadsworthensis 3_1_45B
Category: Metabolite Pathway / Metabolic
Propagated by homology from SMP0002073

Description
The pathway begins with the introduction of deoxycytidine into the cytosol, either through a nupG symporter or a nupC symporter. Once inside it is deaminated when reacting with a water molecule, a hydrogen ion and a deoxycytidine deaminase resulting in the release of an ammonium and a deoxyuridine. Deoxyuridine can also be imported through a nupG symporter or a nupC symporter. Deoxyuridine can react with an ATP through a deoxyuridine kinase resulting in the release of a ADP , a hydrogen ion and a dUMP. Deoxyuridine can also react with a phosphate through a uracil phosphorylase resulting in the release of a uracil and a deoxy-alpha-D-ribose 1-phosphate. This compound in turn reacts with a thymine through a thymidine phosphorylase resulting in the release of a phosphate and a thymidine. Thymidine in turn reacts with an ATP through a thymidine kinase resulting in a release of an ADP, a hydrogen ion and a dTMP

Pathway: Salvage Pathways of Pyrimidine Deoxyribonucleotides (SMP0478852)